A KEGG organism pathway
Organism: Mesorhizobium sp. ANAO-SY3R2 (Prokaryotes > Bacteria > Alphaproteobacteria > Mesorhizobium)
The steps and any description are KEGG's general ones. This genome's genes are matched to them by orthology.

## Reaction sequence 1
(1) Acetyl-[acyl-carrier protein] + Malonyl-[acyl-carrier protein] => Acetoacetyl-[acp]. Acetyl-[acyl-carrier protein] + Malonyl-[acyl-carrier protein] <=> Acetoacetyl-[acp] + CO2 + Acyl-carrier protein (R04355, EC 2.3.1.179, 2.3.1.41). Catalysed by 3-oxoacyl-[acyl-carrier-protein] synthase I: fabB (ABSY17_21155); 3-oxoacyl-[acyl-carrier-protein] synthase II: ABSY17_11645, ABSY17_11650, fabF (ABSY17_17535).
(2) Acetoacetyl-[acp] <=> (3R)-3-Hydroxybutanoyl-[acyl-carrier protein]. (3R)-3-Hydroxybutanoyl-[acyl-carrier protein] + NADP+ <=> Acetoacetyl-[acp] + NADPH + H+ (R04533, EC 1.1.1.100). Catalysed by 3-oxoacyl-[acyl-carrier protein] reductase: ABSY17_01225, ABSY17_12210, fabG (ABSY17_17545), ABSY17_19405.
(3) (3R)-3-Hydroxybutanoyl-[acyl-carrier protein] <=> But-2-enoyl-[acyl-carrier protein]. (3R)-3-Hydroxybutanoyl-[acyl-carrier protein] <=> But-2-enoyl-[acyl-carrier protein] + H2O (R04428, EC 4.2.1.59). Catalysed by 3-hydroxyacyl-[acyl-carrier protein] dehydratase / trans-2-decenoyl-[acyl-carrier protein] isomerase: fabA (ABSY17_21150); 3-hydroxyacyl-[acyl-carrier-protein] dehydratase: fabZ (ABSY17_12560).
(4) But-2-enoyl-[acyl-carrier protein] <=> Butyryl-[acp]. Butyryl-[acp] + NAD+ <=> But-2-enoyl-[acyl-carrier protein] + NADH + H+ (R04429, EC 1.3.1.9). Catalysed by enoyl-[acyl-carrier protein] reductase I: fabI (ABSY17_18835), fabI (ABSY17_21160). Alternatively: Butyryl-[acp] + NADP+ <=> But-2-enoyl-[acyl-carrier protein] + NADPH + H+ (R04430, EC 1.3.1.10). Catalysed by enoyl-[acyl-carrier protein] reductase I: fabI.
(5) Butyryl-[acp] + Malonyl-[acyl-carrier protein] => 3-Oxohexanoyl-[acp]. Butyryl-[acp] + Malonyl-[acyl-carrier protein] <=> 3-Oxohexanoyl-[acp] + CO2 + Acyl-carrier protein (R04952, EC 2.3.1.179, 2.3.1.41). Catalysed by 3-oxoacyl-[acyl-carrier-protein] synthase I: fabB; 3-oxoacyl-[acyl-carrier-protein] synthase II: ABSY17_11645, ABSY17_11650, fabF.
(6) 3-Oxohexanoyl-[acp] <=> (3R)-3-Hydroxyhexanoyl-[acyl-carrier protein]. (3R)-3-Hydroxyhexanoyl-[acyl-carrier protein] + NADP+ <=> 3-Oxohexanoyl-[acp] + NADPH + H+ (R04953, EC 1.1.1.100). Catalysed by 3-oxoacyl-[acyl-carrier protein] reductase: ABSY17_01225, ABSY17_12210, fabG, ABSY17_19405.
(7) (3R)-3-Hydroxyhexanoyl-[acyl-carrier protein] <=> trans-Hex-2-enoyl-[acp]. (3R)-3-Hydroxyhexanoyl-[acyl-carrier protein] <=> trans-Hex-2-enoyl-[acp] + H2O (R04954, EC 4.2.1.59). Catalysed by 3-hydroxyacyl-[acyl-carrier protein] dehydratase / trans-2-decenoyl-[acyl-carrier protein] isomerase: fabA; 3-hydroxyacyl-[acyl-carrier-protein] dehydratase: fabZ.
(8) trans-Hex-2-enoyl-[acp] <=> Hexanoyl-[acp]. Hexanoyl-[acp] + NAD+ <=> trans-Hex-2-enoyl-[acp] + NADH + H+ (R04955, EC 1.3.1.9). Catalysed by enoyl-[acyl-carrier protein] reductase I: fabI. Alternatively: Hexanoyl-[acp] + NADP+ <=> trans-Hex-2-enoyl-[acp] + NADPH + H+ (R04956, EC 1.3.1.10). Catalysed by enoyl-[acyl-carrier protein] reductase I: fabI.
(9) Hexanoyl-[acp] + Malonyl-[acyl-carrier protein] => 3-Oxooctanoyl-[acp]. Hexanoyl-[acp] + Malonyl-[acyl-carrier protein] <=> 3-Oxooctanoyl-[acp] + CO2 + Acyl-carrier protein (R04957, EC 2.3.1.179, 2.3.1.41). Catalysed by 3-oxoacyl-[acyl-carrier-protein] synthase I: fabB; 3-oxoacyl-[acyl-carrier-protein] synthase II: ABSY17_11645, ABSY17_11650, fabF.
(10) 3-Oxooctanoyl-[acp] <=> (3R)-3-Hydroxyoctanoyl-[acyl-carrier protein]. (3R)-3-Hydroxyoctanoyl-[acyl-carrier protein] + NADP+ <=> 3-Oxooctanoyl-[acp] + NADPH + H+ (R04536, EC 1.1.1.100). Catalysed by 3-oxoacyl-[acyl-carrier protein] reductase: ABSY17_01225, ABSY17_12210, fabG, ABSY17_19405.
(11) (3R)-3-Hydroxyoctanoyl-[acyl-carrier protein] <=> trans-Oct-2-enoyl-[acp]. (3R)-3-Hydroxyoctanoyl-[acyl-carrier protein] <=> trans-Oct-2-enoyl-[acp] + H2O (R04537, EC 4.2.1.59). Catalysed by 3-hydroxyacyl-[acyl-carrier protein] dehydratase / trans-2-decenoyl-[acyl-carrier protein] isomerase: fabA; 3-hydroxyacyl-[acyl-carrier-protein] dehydratase: fabZ.
(12) trans-Oct-2-enoyl-[acp] <=> Octanoyl-[acp]. Octanoyl-[acp] + NAD+ <=> trans-Oct-2-enoyl-[acp] + NADH + H+ (R04958, EC 1.3.1.9). Catalysed by enoyl-[acyl-carrier protein] reductase I: fabI. Alternatively: Octanoyl-[acp] + NADP+ <=> trans-Oct-2-enoyl-[acp] + NADPH + H+ (R04959, EC 1.3.1.10). Catalysed by enoyl-[acyl-carrier protein] reductase I: fabI.
(13) Octanoyl-[acp] + Malonyl-[acyl-carrier protein] => 3-Oxodecanoyl-[acp]. Octanoyl-[acp] + Malonyl-[acyl-carrier protein] <=> 3-Oxodecanoyl-[acp] + CO2 + Acyl-carrier protein (R04960, EC 2.3.1.179, 2.3.1.41). Catalysed by 3-oxoacyl-[acyl-carrier-protein] synthase I: fabB; 3-oxoacyl-[acyl-carrier-protein] synthase II: ABSY17_11645, ABSY17_11650, fabF.
(14) 3-Oxodecanoyl-[acp] <=> (3R)-3-Hydroxydecanoyl-[acyl-carrier protein]. (3R)-3-Hydroxydecanoyl-[acyl-carrier protein] + NADP+ <=> 3-Oxodecanoyl-[acp] + NADPH (R04534, EC 1.1.1.100). Catalysed by 3-oxoacyl-[acyl-carrier protein] reductase: ABSY17_01225, ABSY17_12210, fabG, ABSY17_19405.
(15) (3R)-3-Hydroxydecanoyl-[acyl-carrier protein] <=> trans-Dec-2-enoyl-[acp]. (3R)-3-Hydroxydecanoyl-[acyl-carrier protein] <=> trans-Dec-2-enoyl-[acp] + H2O (R04535, EC 4.2.1.59). Catalysed by 3-hydroxyacyl-[acyl-carrier protein] dehydratase / trans-2-decenoyl-[acyl-carrier protein] isomerase: fabA; 3-hydroxyacyl-[acyl-carrier-protein] dehydratase: fabZ.
(16) trans-Dec-2-enoyl-[acp] <=> Decanoyl-[acp]. Decanoyl-[acp] + NAD+ <=> trans-Dec-2-enoyl-[acp] + NADH + H+ (R04961, EC 1.3.1.9). Catalysed by enoyl-[acyl-carrier protein] reductase I: fabI. Alternatively: Decanoyl-[acp] + NADP+ <=> trans-Dec-2-enoyl-[acp] + NADPH + H+ (R04962, EC 1.3.1.10). Catalysed by enoyl-[acyl-carrier protein] reductase I: fabI.
(17) Decanoyl-[acp] + Malonyl-[acyl-carrier protein] => 3-Oxododecanoyl-[acp]. Decanoyl-[acp] + Malonyl-[acyl-carrier protein] <=> 3-Oxododecanoyl-[acp] + CO2 + Acyl-carrier protein (R04963, EC 2.3.1.179, 2.3.1.41). Catalysed by 3-oxoacyl-[acyl-carrier-protein] synthase I: fabB; 3-oxoacyl-[acyl-carrier-protein] synthase II: ABSY17_11645, ABSY17_11650, fabF.
(18) 3-Oxododecanoyl-[acp] <=> (3R)-3-Hydroxydodecanoyl-[acyl-carrier protein]. (3R)-3-Hydroxydodecanoyl-[acyl-carrier protein] + NADP+ <=> 3-Oxododecanoyl-[acp] + NADPH + H+ (R04964, EC 1.1.1.100). Catalysed by 3-oxoacyl-[acyl-carrier protein] reductase: ABSY17_01225, ABSY17_12210, fabG, ABSY17_19405.
(19) (3R)-3-Hydroxydodecanoyl-[acyl-carrier protein] <=> trans-Dodec-2-enoyl-[acp]. (3R)-3-Hydroxydodecanoyl-[acyl-carrier protein] <=> trans-Dodec-2-enoyl-[acp] + H2O (R04965, EC 4.2.1.59). Catalysed by 3-hydroxyacyl-[acyl-carrier protein] dehydratase / trans-2-decenoyl-[acyl-carrier protein] isomerase: fabA; 3-hydroxyacyl-[acyl-carrier-protein] dehydratase: fabZ.
(20) trans-Dodec-2-enoyl-[acp] <=> Dodecanoyl-[acyl-carrier protein]. Dodecanoyl-[acyl-carrier protein] + NAD+ <=> trans-Dodec-2-enoyl-[acp] + NADH + H+ (R04724, EC 1.3.1.9). Catalysed by enoyl-[acyl-carrier protein] reductase I: fabI. Alternatively: Dodecanoyl-[acyl-carrier protein] + NADP+ <=> trans-Dodec-2-enoyl-[acp] + NADPH + H+ (R04725, EC 1.3.1.10). Catalysed by enoyl-[acyl-carrier protein] reductase I: fabI.
(21) Dodecanoyl-[acyl-carrier protein] + Malonyl-[acyl-carrier protein] => 3-Oxotetradecanoyl-[acp]. Dodecanoyl-[acyl-carrier protein] + Malonyl-[acyl-carrier protein] <=> 3-Oxotetradecanoyl-[acp] + CO2 + Acyl-carrier protein (R04726, EC 2.3.1.179, 2.3.1.41). Catalysed by 3-oxoacyl-[acyl-carrier-protein] synthase I: fabB; 3-oxoacyl-[acyl-carrier-protein] synthase II: ABSY17_11645, ABSY17_11650, fabF.
(22) 3-Oxotetradecanoyl-[acp] <=> (3R)-3-Hydroxytetradecanoyl-[acyl-carrier protein]. (3R)-3-Hydroxytetradecanoyl-[acyl-carrier protein] + NADP+ <=> 3-Oxotetradecanoyl-[acp] + NADPH + H+ (R04566, EC 1.1.1.100). Catalysed by 3-oxoacyl-[acyl-carrier protein] reductase: ABSY17_01225, ABSY17_12210, fabG, ABSY17_19405.
(23) (3R)-3-Hydroxytetradecanoyl-[acyl-carrier protein] <=> trans-Tetradec-2-enoyl-[acp]. (3R)-3-Hydroxytetradecanoyl-[acyl-carrier protein] <=> trans-Tetradec-2-enoyl-[acp] + H2O (R04568, EC 4.2.1.59). Catalysed by 3-hydroxyacyl-[acyl-carrier protein] dehydratase / trans-2-decenoyl-[acyl-carrier protein] isomerase: fabA; 3-hydroxyacyl-[acyl-carrier-protein] dehydratase: fabZ.
(24) trans-Tetradec-2-enoyl-[acp] <=> Tetradecanoyl-[acp]. Tetradecanoyl-[acp] + NAD+ <=> trans-Tetradec-2-enoyl-[acp] + NADH + H+ (R04966, EC 1.3.1.9). Catalysed by enoyl-[acyl-carrier protein] reductase I: fabI. Alternatively: Tetradecanoyl-[acp] + NADP+ <=> trans-Tetradec-2-enoyl-[acp] + NADPH + H+ (R04967, EC 1.3.1.10). Catalysed by enoyl-[acyl-carrier protein] reductase I: fabI.
(25) Tetradecanoyl-[acp] + Malonyl-[acyl-carrier protein] => 3-Oxohexadecanoyl-[acp]. Tetradecanoyl-[acp] + Malonyl-[acyl-carrier protein] <=> 3-Oxohexadecanoyl-[acp] + CO2 + Acyl-carrier protein (R04968, EC 2.3.1.179, 2.3.1.41). Catalysed by 3-oxoacyl-[acyl-carrier-protein] synthase I: fabB; 3-oxoacyl-[acyl-carrier-protein] synthase II: ABSY17_11645, ABSY17_11650, fabF.
(26) 3-Oxohexadecanoyl-[acp] <=> (3R)-3-Hydroxypalmitoyl-[acyl-carrier protein]. (3R)-3-Hydroxypalmitoyl-[acyl-carrier protein] + NADP+ <=> 3-Oxohexadecanoyl-[acp] + NADPH + H+ (R04543, EC 1.1.1.100). Catalysed by 3-oxoacyl-[acyl-carrier protein] reductase: ABSY17_01225, ABSY17_12210, fabG, ABSY17_19405.
(27) (3R)-3-Hydroxypalmitoyl-[acyl-carrier protein] <=> trans-Hexadec-2-enoyl-[acp]. (3R)-3-Hydroxypalmitoyl-[acyl-carrier protein] <=> trans-Hexadec-2-enoyl-[acp] + H2O (R04544, EC 4.2.1.59). Catalysed by 3-hydroxyacyl-[acyl-carrier protein] dehydratase / trans-2-decenoyl-[acyl-carrier protein] isomerase: fabA; 3-hydroxyacyl-[acyl-carrier-protein] dehydratase: fabZ.
(28) trans-Hexadec-2-enoyl-[acp] <=> Hexadecanoyl-[acp]. Hexadecanoyl-[acp] + NAD+ <=> trans-Hexadec-2-enoyl-[acp] + NADH + H+ (R04969, EC 1.3.1.9). Catalysed by enoyl-[acyl-carrier protein] reductase I: fabI. Alternatively: Hexadecanoyl-[acp] + NADP+ <=> trans-Hexadec-2-enoyl-[acp] + NADPH + H+ (R04970, EC 1.3.1.10). Catalysed by enoyl-[acyl-carrier protein] reductase I: fabI.

## Reaction sequence 2 (genes listed for only part of it)
(1) Acetyl-CoA <=> Malonyl-CoA. ATP + Acetyl-CoA + HCO3- <=> ADP + Orthophosphate + Malonyl-CoA (R00742, EC 6.4.1.2). Catalysed by acetyl-CoA carboxylase, biotin carboxylase subunit: accC (ABSY17_15390); acetyl-CoA carboxylase carboxyl transferase subunit alpha: ABSY17_06475; acetyl-CoA carboxylase carboxyl transferase subunit beta: accD (ABSY17_23755); acetyl-CoA carboxylase biotin carboxyl carrier protein: accB (ABSY17_15385).
(2) Malonyl-CoA => Malonyl-[acyl-carrier protein]. Malonyl-CoA + Acyl-carrier protein <=> CoA + Malonyl-[acyl-carrier protein] (R01626, EC 2.3.1.39). Catalysed by [acyl-carrier-protein] S-malonyltransferase: fabD (ABSY17_17550).
(3) From the substrate of step 1: Acetyl-CoA => Acetyl-[acyl-carrier protein]. Reaction R01624. No gene is listed for this step.
(4) Acetyl-[acyl-carrier protein] + Malonyl-[acyl-carrier protein] => Acetoacetyl-[acp]. Reaction R04355 (fabB, ABSY17_11645, ABSY17_11650, fabF), as in step 1 of reaction sequence 1.
  Alternative to steps 3-4: Acetyl-CoA + Malonyl-[acyl-carrier protein] => Acetoacetyl-[acp]. Acetyl-CoA + Malonyl-[acyl-carrier protein] <=> Acetoacetyl-[acp] + CoA + CO2 (R10707, EC 2.3.1.180). Catalysed by 3-oxoacyl-[acyl-carrier-protein] synthase III: ABSY17_16360.

## Further reactions
  Hexadecanoic acid => Palmitoyl-CoA. ATP + Hexadecanoic acid + CoA <=> AMP + Palmitoyl-CoA + Diphosphate (R01280, EC 6.2.1.3). Catalysed by long-chain-fatty-acid---CoA ligase: ABSY17_03555, ABSY17_13420, ABSY17_20345.
  Acyl-[acyl-carrier protein] + Malonyl-[acyl-carrier protein] => 3-Oxoacyl-[acyl-carrier protein]. Acyl-[acyl-carrier protein] + Malonyl-[acyl-carrier protein] <=> 3-Oxoacyl-[acyl-carrier protein] + CO2 + Acyl-carrier protein (R02768, EC 2.3.1.179, 2.3.1.41). Catalysed by 3-oxoacyl-[acyl-carrier-protein] synthase I: fabB; 3-oxoacyl-[acyl-carrier-protein] synthase II: ABSY17_11645, ABSY17_11650, fabF.
  3-Oxoacyl-[acyl-carrier protein] <=> (3R)-3-Hydroxyacyl-[acyl-carrier protein]. (3R)-3-Hydroxyacyl-[acyl-carrier protein] + NADP+ <=> 3-Oxoacyl-[acyl-carrier protein] + NADPH + H+ (R02767, EC 1.1.1.100). Catalysed by 3-oxoacyl-[acyl-carrier protein] reductase: ABSY17_01225, ABSY17_12210, fabG, ABSY17_19405.
  (3R)-3-Hydroxyacyl-[acyl-carrier protein] <=> trans-2,3-Dehydroacyl-[acyl-carrier protein]. (3R)-3-Hydroxyacyl-[acyl-carrier protein] <=> trans-2,3-Dehydroacyl-[acyl-carrier protein] + H2O (R10208, EC 4.2.1.59). Catalysed by 3-hydroxyacyl-[acyl-carrier protein] dehydratase / trans-2-decenoyl-[acyl-carrier protein] isomerase: fabA; 3-hydroxyacyl-[acyl-carrier-protein] dehydratase: fabZ.
  trans-2,3-Dehydroacyl-[acyl-carrier protein] <=> Acyl-[acyl-carrier protein]. Acyl-[acyl-carrier protein] + NAD+ <=> trans-2,3-Dehydroacyl-[acyl-carrier protein] + NADH + H+ (R01403, EC 1.3.1.9). Catalysed by enoyl-[acyl-carrier protein] reductase I: fabI.
  trans-2,3-Dehydroacyl-[acyl-carrier protein] <=> Acyl-[acyl-carrier protein]. Acyl-[acyl-carrier protein] + NADP+ <=> trans-2,3-Dehydroacyl-[acyl-carrier protein] + NADPH + H+ (R01404, EC 1.3.1.10). Catalysed by enoyl-[acyl-carrier protein] reductase I: fabI.
  Hexadecanoyl-[acp] + Malonyl-[acyl-carrier protein] => 3-Oxostearoyl-[acp]. Hexadecanoyl-[acp] + Malonyl-[acyl-carrier protein] <=> 3-Oxostearoyl-[acp] + Acyl-carrier protein + CO2 (R07762, EC 2.3.1.179, 2.3.1.41). Catalysed by 3-oxoacyl-[acyl-carrier-protein] synthase I: fabB; 3-oxoacyl-[acyl-carrier-protein] synthase II: ABSY17_11645, ABSY17_11650, fabF.
  3-Oxostearoyl-[acp] <=> (3R)-3-Hydroxyoctadecanoyl-[acyl-carrier protein]. 3-Oxostearoyl-[acp] + NADPH + H+ <=> (3R)-3-Hydroxyoctadecanoyl-[acyl-carrier protein] + NADP+ (R07763, EC 1.1.1.100). Catalysed by 3-oxoacyl-[acyl-carrier protein] reductase: ABSY17_01225, ABSY17_12210, fabG, ABSY17_19405.
  (3R)-3-Hydroxyoctadecanoyl-[acyl-carrier protein] <=> (2E)-Octadecenoyl-[acp]. (3R)-3-Hydroxyoctadecanoyl-[acyl-carrier protein] <=> (2E)-Octadecenoyl-[acp] + H2O (R07764, EC 2.3.1.-, 4.2.1.-). Catalysed by 3-hydroxyacyl-[acyl-carrier-protein] dehydratase: fabZ.
  (2E)-Octadecenoyl-[acp] <=> Octadecanoyl-[acyl-carrier protein]. (2E)-Octadecenoyl-[acp] + NADH + H+ <=> Octadecanoyl-[acyl-carrier protein] + NAD+ (R07765, EC 1.3.1.9). Catalysed by enoyl-[acyl-carrier protein] reductase I: fabI.
  trans-Dec-2-enoyl-[acp] <=> cis-Dec-3-enoyl-[acp] (R07639, EC 5.3.3.14). Catalysed by 3-hydroxyacyl-[acyl-carrier protein] dehydratase / trans-2-decenoyl-[acyl-carrier protein] isomerase: fabA.
  Long-chain fatty acid => Long-chain acyl-CoA. ATP + Long-chain fatty acid + CoA <=> AMP + Diphosphate + Long-chain acyl-CoA (R00390, EC 6.2.1.3). Catalysed by long-chain-fatty-acid---CoA ligase: ABSY17_03555, ABSY17_13420, ABSY17_20345.

## Other genes on the map
  ABSY17_17540: acyl carrier protein [K02078]
  ABSY17_24530: acyl carrier protein [K02078]

Name of this pathway: Fatty acid biosynthesis - Mesorhizobium sp. ANAO-SY3R2
KEGG pathway mess00061
Class: Metabolism > Lipid metabolism

## Modules complete in this genome
  beta-Oxidation, acyl-CoA synthesis (M00086)
  Fatty acid biosynthesis, initiation (M00082)
  Fatty acid biosynthesis, elongation (M00083)
